Terpenoid backbone biosynthesis in Staphylococcus aureus M0602
Subsystem of AGORA2 Staphylococcus aureus M0602, a genome-scale metabolic model of Staphylococcus aureus M0602, version 2.01. It holds 8 reactions and 5 genes.

reaction | equation | compartment | EC | gene rule | PMID
1-deoxy-D-xylulose 5-phosphate synthase | Glyceraldehyde 3-phosphate + proton + Pyruvate -> Carbon dioxide + 1-deoxy-D-xylulose 5-phosphate | cytosol | 4.1.3.37 | - | -
geranylgeranyltranstransferase | 2-trans,6-trans,10-trans-geranylgeranyl diphosphate(3-) + Isopentenyl diphosphate -> all-trans-Pentaprenyl diphosphate + Diphosphate | cytosol | 2.5.1.81 | U31_RS09005 or U31_RS09015 | -
trans-pentaprenyltranstransferase | Isopentenyl diphosphate + all-trans-Pentaprenyl diphosphate -> all-trans-Hexaprenyl diphosphate + Diphosphate | cytosol | 2.5.1.90 | U31_RS09005 or U31_RS09015 | -
trans-hexaprenyltranstransferase | all-trans-Hexaprenyl diphosphate + Isopentenyl diphosphate -> all-trans-Heptaprenyl diphosphate + Diphosphate | cytosol | 2.5.1.30 | U31_RS09015 and U31_RS09005 | -
all-trans-Heptaprenyltransferase | all-trans-Heptaprenyl diphosphate + Isopentenyl diphosphate -> all-trans-Octaprenyl diphosphate + Diphosphate | cytosol | 2.5.1.90 | - | -
2-C-methyl-D-erythritol 4-phosphate cytidylyltransferase | 2-C-methyl-D-erythritol 4-phosphate + CTP + proton -> 4-(cytidine 5-diphospho)-2-C-methyl-D-erythritol + Diphosphate | cytosol | 2.7.7.60 | U31_RS16660 or U31_RS16640 | -
4-(cytidine 5-diphospho)-2-C-methyl-D-erythritol kinase | 4-(cytidine 5-diphospho)-2-C-methyl-D-erythritol + ATP -> 2-phospho-4-(cytidine 5-diphospho)-2-C-methyl-D-erythritol + ADP + proton | cytosol | 2.7.1.148 | U31_RS17700 | -
prenyl transferase | Farnesyl diphosphate + 4 Isopentenyl diphosphate -> all-trans-Heptaprenyl diphosphate + 4 Diphosphate | cytosol | 2.5.1.30 | - | -